One subsystem of SRR22360819_bin.26 (ParkinsonLab/Chicken_microbiome), a genome-scale metabolic model of an organism or community that the file does not name: 5 reactions and 2 genes.

1. alpha-D-Glucose 1-phosphate 1,6-phosphomutase, EC 5.4.2.2, 2.7.5.1
   Glucose-1-phosphate <=> D-glucose-6-phosphate  (cytosol)
   Genes: k141_60154_6462_4954

2. D-Ribose 1,5-phosphomutase, EC 5.4.2.7, 2.7.5.6
   Ribose 1-phosphate <=> ribose-5-phosphate  (cytosol)
   Genes: k141_158960_7090_8205 or k141_60154_6462_4954

3. alpha-D-Hexose 1-phosphate 1,6-phosphomutase, EC 5.4.2.2, 2.7.5.1
   alpha-D-Hexose 1-phosphate <=> alpha-D-Hexose 6-phosphate  (cytosol)
   Genes: k141_60154_6462_4954

4. alpha-D-glucose 1,6-phosphomutase, EC 5.4.2.2, 2.7.5.1
   Glucose-1-phosphate <=> beta-D-Glucose 6-phosphate  (cytosol)
   Genes: k141_60154_6462_4954

5. D-Ribose 1,5-phosphomutase, EC 5.4.2.7, 2.7.5.6
   Ribose 1-phosphate <=> alpha-D-Ribose 5-phosphate  (cytosol)
   Genes: k141_158960_7090_8205 or k141_60154_6462_4954

Subsystem: glycogen biosynthesis I (from ADP-D-Glucose)